De Novo Triacylglycerol Biosynthesis TG(16:1(9Z)/14:0/20:3(8Z,11Z,14Z)) (SMP0159306)

Organism: Bos taurus
Category: Metabolite Pathway / Metabolic
Propagated by homology from SMP0032838

Description
A triglyceride (TG, triacylglycerol, TAG, or triacylglyceride) is an ester derived from glycerol and three fatty acids. Triglycerides are the main constituents of body fat in humans and other animals, as well as vegetable fat. They are also present in the blood to enable the bidirectional transference of adipose fat and blood glucose from the liver, and are a major component of human skin oils. (Wikipedia) De novo biosynthesis of triglycerides is also known as the phosphatidic acid pathway, and it is mainly associated with the liver and adipose tissue. All membrane-localized enzymes are coloured dark green in the image. First, dihydroxyacetone phosphate (or glycerone phosphate) from glycolysis is used by the cytosolic enzyme glycerol-3-phosphate dehydrogenase [NAD(+)] to synthesize sn-glycerol 3-phosphate. Second, the mitochondrial outer membrane enzyme glycerol-3-phosphate acyltransferase esterifies an acyl-group to the sn-1 position of sn-glycerol 3-phosphate to form 1-acyl-sn-glycerol 3-phosphate (lysophosphatidic acid or LPA). The next three steps are localized to the endoplasmic reticulum membrane. The enzyme 1-acyl-sn-glycerol-3-phosphate acyltransferase converts LPA into phosphatidic acid (1,2-diacyl-sn-glycerol 3-phosphate) by esterifying an acyl-group to the sn-2 position of the glycerol backbone. Next, magnesium-dependent phosphatidate phosphatase catalyzes the conversion of phosphatidic acid into diacylglycerol. Last, the enzyme diacylglycerol O-acyltransferase synthesizes triacylglycerol from diacylglycerol and a fatty acyl-CoA.

Reactions among these elements
1. Dihydroxyacetone phosphate + NADH => Glycerol 3-phosphate + NAD; catalysed by Glycerol-3-phosphate dehydrogenase [NAD(+)], cytoplasmic (GPD1)
2. Palmitoleyl-CoA + Glycerol 3-phosphate => Coenzyme A + LysoPA(16:1(9Z)/0:0); catalysed by Glycerol-3-phosphate acyltransferase (GNPAT), glycerol-3-phosphate acyltransferase
3. LysoPA(16:1(9Z)/0:0) + Tetradecanoyl-CoA  => Coenzyme A + PA(16:1(9Z)/14:0); catalysed by 1-Acyl-sn-glycerol-3-phosphate acyltransferase
4. PA(16:1(9Z)/14:0) + Water => DG(16:1(9Z)/14:0/0:0) + Phosphate; catalysed by Phosphatidate phosphatase
5. DG(16:1(9Z)/14:0/0:0) + Dihomo-γ-Linolenoyl-CoA => TG(16:1(9Z)/14:0/20:3(8Z,11Z,14Z)) + Coenzyme A; catalysed by Diacylglycerol O-acyltransferase

Proteins
Glycerol-3-phosphate dehydrogenase [NAD(+)], cytoplasmic (GPD1, Q5EA88)

Metabolites
Coenzyme A; DG(16:1(9Z)/14:0/0:0); Dihomo-γ-Linolenoyl-CoA; Dihydroxyacetone phosphate; Glycerol 3-phosphate; Hydrogen Ion; LysoPA(16:1(9Z)/0:0); NAD; NADH; PA(16:1(9Z)/14:0); Palmitoleyl-CoA; Phosphate; Tetradecanoyl-CoA ; TG(16:1(9Z)/14:0/20:3(8Z,11Z,14Z)); Water

References
PMID 16305752, PMID 16276094, PMID 11860120, PMID 19393038, PMID 11827942, PMID 12077321